Cardiolipin Biosynthesis CL(15:0/15:1(9Z)/15:1(9Z)/27:0) (PW011632)

Organism: Saccharomyces cerevisiae S288C
Source: YMDB

Proteins:
Probable 1-acyl-sn-glycerol-3-phosphate acyltransferase (SLC1, YDL052C, P33333); Glycerol-3-phosphate O-acyltransferase 1 (GPT1, YBL011W, P32784); Glycerol-3-phosphate O-acyltransferase 2 (GPT2, YKR067W, P36148); Lysophospholipid acyltransferase (ALE1, YOR175C, Q08548); CDP-diacylglycerol--glycerol-3-phosphate 3-phosphatidyltransferase (PGS1, YCL004W, P25578); Phosphatidate cytidylyltransferase (CDS1, YBR029C, P38221); Cardiolipin synthase (CRD1, YDL142C, Q07560); Lipase 5 (TGL5, YOR081C, Q12043); Lipase 4 (TGL4, YKR089C, P36165); Phosphatidylglycerophosphatase GEP4, mitochondrial (GEP4, YHR100C, P38812); Taz1p (N1NWI7); Cld1p (N1P9W4); Mitochondrial distribution and morphology protein 35 (MDM35, YKL053C-A, O60200); Mitochondrial distribution and morphology protein 10 (MDM10, YAL010C, P18409); Maintenance of mitochondrial morphology protein 1 (MMM1, YLL006W, P41800); Mitochondrial distribution and morphology protein 34 (MDM34, YGL219C, P53083); Phosphatidate cytidylyltransferase, mitochondrial (TAM41, YGR046W, P53230); Protein UPS1, mitochondrial (UPS1, YLR193C, Q05776); Lysophosphatidic acid:oleoyl-CoA acyltransferase 1 (LOA1, YPR139C, Q06508); Mitochondrial distribution and morphology protein 12 (MDM12, YOL009C, Q92328)

Metabolites:
Coenzyme A; Glycerol 3-phosphate; Pyrophosphate; LPA(16:0/0:0); Cytidine triphosphate; Palmityl-CoA; Dihydroxyacetone phosphate; Cytidine monophosphate; NADPH; NADP; hexadec-2-enoyl-CoA; palmitoyl-CoA; hydron; water; phosphate; PA(16:0/16:1(9Z)); CL(15:0/15:1(9Z)/15:1(9Z)/27:0); 1-MLCL(0:0/15:0/15:1(9Z)/15:1(9Z)); 2-MLCL(15:0/15:1(9Z)/15:1(9Z)/0:0); CDP-DG(15:0/15:1(9Z)); CDP-DG(15:1(9Z)/27:0); PA(15:0/15:1(9Z)); PGP(15:0/15:1(9Z)); PG(15:0/15:1(9Z)); Glycerone phosphate

Reactions of these enzymes among the pathway's metabolites:
1. PA(15:0/15:1(9Z)) + Hydrogen Ion + Cytidine triphosphate => Pyrophosphate + CDP-DG(15:0/15:1(9Z)); enzyme: Phosphatidate cytidylyltransferase (CDS1), Phosphatidate cytidylyltransferase, mitochondrial (TAM41)
2. CDP-DG(15:0/15:1(9Z)) + Glycerol 3-phosphate => PGP(15:0/15:1(9Z)) + Hydrogen Ion + Cytidine monophosphate; enzyme: CDP-diacylglycerol--glycerol-3-phosphate 3-phosphatidyltransferase (PGS1)
3. PGP(15:0/15:1(9Z)) + Water => Phosphate + PG(15:0/15:1(9Z)); enzyme: Phosphatidylglycerophosphatase GEP4, mitochondrial (GEP4)
4. PG(15:0/15:1(9Z)) + CDP-DG(15:1(9Z)/27:0) => Cytidine monophosphate + Hydrogen Ion + CL(15:0/15:1(9Z)/15:1(9Z)/27:0); enzyme: Cardiolipin synthase (CRD1)
5. CL(15:0/15:1(9Z)/15:1(9Z)/27:0) => 1-MLCL(0:0/15:0/15:1(9Z)/15:1(9Z)); enzyme: Cld1p (N1P9W4)
6. 2-MLCL(15:0/15:1(9Z)/15:1(9Z)/0:0) => CL(15:0/15:1(9Z)/15:1(9Z)/27:0); enzyme: Taz1p (N1NWI7)